Latest workspace (chan-csu/OptForce_Bdoh): superpathway of chorismate metabolism
Organism: an organism or community that the file does not name
31 reactions and 19 genes.
The model file names no subsystems; reactions are grouped by the subsystem or pathway that their identifiers have in BiGG, VMH, KEGG or MetaCyc, so a group may be only a fragment of its pathway.

1. Dimethylallyl-diphosphate:isopentenyl-diphosphate
   Isopentenyldiphosphate + DMAPP ⇌ PPi + Geranyldiphosphate
   Genes: CLAU_3330

2. Geranyl-diphosphate:isopentenyl-diphosphate geranyltrans-transferase
   Isopentenyldiphosphate + Geranyldiphosphate ⇌ PPi + Farnesyldiphosphate

3. 1,4-dihydroxy-2-naphthoate octaprenyltransferase
   H+ + 1-4-Dihydroxy-2-naphthoate + Farnesylfarnesylgeraniol → PPi + CO2 + 2-Demethylmenaquinol 8
   Genes: CLAU_1826

4. S-adenosylmethione:2-demthylmenaquinole methyltransferase (menaquinone 8)
   S-Adenosyl-L-methionine + 2-Demethylmenaquinol 8 → H+ + S-Adenosyl-homocysteine + Menaquinol 8

5. Phosphoenolpyruvate:D-erythrose-4-phosphate
   H2O + Phosphoenolpyruvate + D-Erythrose4-phosphate ⇌ Phosphate + DAHP

6. 2-Dehydro-3-deoxy-D-arabino-heptonate 7-phosphate phosphate-lyase
   DAHP ⇌ Phosphate + 5-Dehydroquinate
   Genes: CLAU_0877

7. 3-Dehydroquinate hydro-lyase
   5-Dehydroquinate ⇌ H2O + 3-Dehydroshikimate
   Genes: CLAU_0841

8. Shikimate:NADP+ 5-oxidoreductase
   H+ + NADPH + 3-Dehydroshikimate → NADP + Shikimate
   Genes: CLAU_0840

9. ATP:shikimate 3-phosphotransferase
   ATP + Shikimate ⇌ H+ + ADP + 3-phosphoshikimate

10. Phosphoenolpyruvate:3-phosphoshikimate
   Phosphoenolpyruvate + 3-phosphoshikimate ⇌ Phosphate + 5-O--1-Carboxyvinyl-3-phosphoshikimate
   Genes: CLAU_0876

11. 5-O-(1-Carboxyvinyl)-3-phosphoshikimate phosphate-lyase
   5-O--1-Carboxyvinyl-3-phosphoshikimate ⇌ Phosphate + Chorismate
   Genes: CLAU_0875

12. Chorismate pyruvatemutase
   Chorismate ⇌ Prephenate

13. Prephenate:NAD+ oxidoreductase(decarboxylating)
   NAD + Prephenate ⇌ CO2 + NADH + p-hydroxyphenylpyruvate
   Genes: CLAU_0878

14. L-Tyrosine:2-oxoglutarate aminotransferase
   2-Oxoglutarate + L-Tyrosine ⇌ L-Glutamate + p-hydroxyphenylpyruvate

15. Chorismate pyruvate-lyase (amino-accepting)
   L-Glutamine + Chorismate ⇌ H+ + L-Glutamate + Pyruvate + Anthranilate
   Genes: (CLAU_1468 and CLAU_1469) or (CLAU_3611 and CLAU_3612)

16. N-(5-Phospho-D-ribosyl)anthranilate:pyrophosphate
   Anthranilate + PRPP → PPi + N-5-phosphoribosyl-anthranilate
   Genes: CLAU_3613

17. N-(5-Phospho-beta-D-ribosyl)anthranilate ketol-isomerase
   N-5-phosphoribosyl-anthranilate ⇌ 1-(2-carboxyphenylamino)-1-deoxyribulose 5-phosphate
   Genes: CLAU_3615

18. 1-(2-Carboxyphenylamino)-1-deoxy-D-ribulose-5-phosphate
   H+ + 1-(2-carboxyphenylamino)-1-deoxyribulose 5-phosphate ⇌ H2O + CO2 + Indoleglycerol phosphate
   Genes: CLAU_3614

19. (1S,2R)-1-C-(indol-3-yl)glycerol 3-phosphate
   Indoleglycerol phosphate → Glyceraldehyde3-phosphate + indol
   Genes: CLAU_3616 and CLAU_3617

20. L-Serine hydro-lyase (adding indoleglycerol-phosphate)
   L-Serine + indol ⇌ H2O + L-Tryptophan
   Genes: CLAU_3616 and CLAU_3617

21. chorismate:L-glutamine aminotransferase
   L-Glutamine + Chorismate ⇌ L-Glutamate + ADC
   Genes: CLAU_1468

22. 4-amino-4-deoxychorismate pyruvate-lyase
   ADC ⇌ H+ + Pyruvate + ABEE

23. 2-Amino-4-hydroxy-6-hydroxymethyl-7,8-dihydropteridine-
   2-Amino-4-hydroxy-6-hydroxymethyl-7-8-dihydropteridinediphosphate + ABEE ⇌ PPi + Dihydropteroate

24. 7,8-dihydropteroate:L-glutamate ligase (ADP-forming)
   ATP + L-Glutamate + Dihydropteroate → H+ + Phosphate + ADP + DIHYDROFOLATE-GLU-N

25. Prephenate hydro-lyase (decarboxylating)
   H+ + Prephenate ⇌ H2O + CO2 + Phenylpyruvate

26. GTP 7,8-8,9-dihydrolase
   H2O + GTP ⇌ H+ + Formate + 7,8-Dihydroneopterin 3'-triphosphate
   Genes: CLAU_2654

27. Dihydroneopterin triphosphate pyrophosphatase
   H2O + 7,8-Dihydroneopterin 3'-triphosphate ⇌ H+ + PPi + Dihydroneopterin phosphate

28. Dihydroneopterin monophosphate dephosphorylase
   H2O + Dihydroneopterin phosphate ⇌ Phosphate + Dihydroneopterin

29. 2-Amino-4-hydroxy-6-(D-erythro-1,2,3-trihydroxypropyl)-7,8-
   Dihydroneopterin ⇌ 6-hydroxymethyl dihydropterin + Glycolaldehyde

30. ATP:2-amino-4-hydroxy-6-hydroxymethyl-7,8-dihydropteridine
   ATP + 6-hydroxymethyl dihydropterin ⇌ H+ + AMP + 2-Amino-4-hydroxy-6-hydroxymethyl-7-8-dihydropteridinediphosphate
   Genes: CLAU_2656

31. Hydroxybenzoate octaprenyltransferase
   Farnesylfarnesylgeraniol + 4-Hydroxybenzoate → PPi + 3-Octaprenyl-4-hydroxybenzoate
   Genes: CLAU_3330

Genes: CLAU_3330, CLAU_1468, CLAU_1469, CLAU_3611, CLAU_3612, CLAU_0841, CLAU_1826, CLAU_3615, CLAU_0878, CLAU_3616, CLAU_3617, CLAU_0876, CLAU_3614, CLAU_3613, CLAU_0840, CLAU_2654, CLAU_2656, CLAU_0877, CLAU_0875